Listeria_monocytogenes_serotype_7_SLCC_2482 (opencobra/cobratoolbox): Glycerophospholipid metabolism
Organism: Listeria monocytogenes serotype 7
164 reactions and 19 genes.

reaction | equation | compartment | EC | gene rule | PMID
14-methyl-hexa-decanoyl-ACP[acyl-carrier-protein] transferase | 14-methyl-hexa-decanoyl-ACP + Coenzyme A ⇌ acyl carrier protein + fa12coa,Anteiso-C17:0 CoA Anteisoheptadecanoyl-CoA | cytosol | - | 863767.5.peg.1874 | -
2-methylbutanoyl-CoA[acyl-carrier-protein] transferase | 2-methylbutanoyl-CoA(4-) + acyl carrier protein ⇌ 2-methylbutanoyl-ACP,2-methylbutyryl-ACP + Coenzyme A | cytosol | - | 863767.5.peg.1874 | -
12-methyl-tetra-decanoyl-ACP[acyl-carrier-protein] transferase | 12-methyl-tetra-decanoyl-ACP + Coenzyme A ⇌ acyl carrier protein + fa4coa,Anteiso-C15:0 CoA Anteisopentadecanoyl-CoA | cytosol | - | 863767.5.peg.1874 | -
2-methylpropionyl-CoA[acyl-carrier-protein] transferase | acyl carrier protein + isobutyryl-CoA(4-) ⇌ 2-methylpropionyl-ACP,isobutyryl-ACP + Coenzyme A | cytosol | - | 863767.5.peg.1874 | -
14-methyl-pentadecanoyl-ACP[acyl-carrier-protein] transferase | 14-methyl-pentadecanoyl-ACP + Coenzyme A ⇌ acyl carrier protein + fa6coa,Iso-C16:0 CoA Isohexadecanoyl-CoA | cytosol | - | 863767.5.peg.1874 | -
15-methyl-hexa-decanoyl-ACP[acyl-carrier-protein] transferase | 15-methyl-hexa-decanoyl-ACP + Coenzyme A ⇌ acyl carrier protein + fa11coa, Iso-C17:0 CoA Isoheptadecanoyl-CoA | cytosol | - | 863767.5.peg.1874 | -
13-methyl-tetra-decanoyl-ACP[acyl-carrier-protein] transferase | 13-methyl-tetra-decanoyl-ACP + Coenzyme A ⇌ acyl carrier protein + fa3coa,Iso-C15:0 CoA Isopentadecanoyl-CoA | cytosol | - | 863767.5.peg.1874 | -
12-methyl-tridecanoyl-ACP[acyl-carrier-protein] transferase | 12-methyl-tridecanoyl-ACP + Coenzyme A ⇌ acyl carrier protein + fa1coa,Iso-C14:0 CoA Isotetradecanoyl-CoA | cytosol | - | 863767.5.peg.1874 | -
3-methylbutanoyl-CoA[acyl-carrier-protein] transferase | acyl carrier protein + Isovaleryl-CoA ⇌ 3-methylbutanoyl-ACP,isovaleryl-ACP + Coenzyme A | cytosol | - | 863767.5.peg.1874 | -
hexadecanoyl-ACP[acyl-carrier-protein] transferase | Coenzyme A + Palmitoyl-ACP (n-C16:0ACP) ⇌ acyl carrier protein + Palmitoyl-CoA (n-C16:0CoA) | cytosol | - | 863767.5.peg.1874 | -
stearyl-ACP[acyl-carrier-protein] transferase | Coenzyme A + Octadecanoyl-ACP (n-C18:0ACP) ⇌ acyl carrier protein + Stearoyl-CoA (n-C18:0CoA) | cytosol | - | 863767.5.peg.1874 | -
tetradecanoyl-ACP[acyl-carrier-protein] transferase | Coenzyme A + Myristoyl-ACP (n-C14:0ACP) ⇌ acyl carrier protein + Tetradecanoyl-CoA (n-C14:0CoA) | cytosol | - | 863767.5.peg.1874 | -
myristoyl-1-acylglycerol-3-phosphate O-acyltransferase | 1-tetradecanoyl-sn-glycerol 3-phosphate + Tetradecanoyl-CoA (n-C14:0CoA) → Coenzyme A + 1,2-ditetradecanoyl-sn-glycerol 3-phosphate | cytosol | - | 863767.5.peg.1711 | -
CDP-diacylglycerol synthetase (n-C14:0) | CTP + proton + 1,2-ditetradecanoyl-sn-glycerol 3-phosphate → CDP-1,2-ditetradecanoylglycerol + Diphosphate | cytosol | 2.7.7.41 | 863767.5.peg.1372 | -
Phosphatidylglycerol synthase (n-C14:0) | CDP-1,2-ditetradecanoylglycerol + Glycerol 3-phosphate → CMP + proton + Phosphatidylglycerophosphate (ditetradecanoyl, n-C14:0) | cytosol | - | 863767.5.peg.1453 | -
Phosphatidylserine syntase (n-C14:0) | CDP-1,2-ditetradecanoylglycerol + L-serine → CMP + proton + phosphatidylserine (ditetradecanoyl, n-C14:0) | cytosol | - | - | -
Phosphatidylserine decarboxylase (n-C14:0) | proton + phosphatidylserine (ditetradecanoyl, n-C14:0) → carbon dioxide + phosphatidylethanolamine (ditetradecanoyl, n-C14:0) | cytosol | - | - | -
stearoyl-1-acylglycerol-3-phosphate O-acyltransferase | 1-octadecanoyl-sn-glycerol 3-phosphate + Stearoyl-CoA (n-C18:0CoA) → Coenzyme A + 1,2-dioctadecanoyl-sn-glycerol 3-phosphate | cytosol | - | 863767.5.peg.1711 | -
CDP-diacylglycerol synthetase (n-C18:0) | CTP + proton + 1,2-dioctadecanoyl-sn-glycerol 3-phosphate → CDP-1,2-dioctadecanoylglycerol + Diphosphate | cytosol | 2.7.7.41 | 863767.5.peg.1372 | -
Phosphatidylglycerol synthase (n-C18:0) | CDP-1,2-dioctadecanoylglycerol + Glycerol 3-phosphate → CMP + proton + Phosphatidylglycerophosphate (dioctadecanoyl, n-C18:0) | cytosol | 2.7.8.5 | 863767.5.peg.1453 | -
phosphatidylglycerol phosphate phosphatase (n-C18:0) | Water + Phosphatidylglycerophosphate (dioctadecanoyl, n-C18:0) → Phosphatidylglycerol (dioctadecanoyl, n-C18:0) + hydrogenphosphate | cytosol | 3.1.3.27 | - | -
stearoyl-cardiolipin synthase | 2 Phosphatidylglycerol (dioctadecanoyl, n-C18:0) ⇌ cardiolipin (tetraoctadecanoyl, n-C18:0) + Glycerol | cytosol | - | 863767.5.peg.2513 or 863767.5.peg.8 | -
myristoyl-cardiolipin synthase | 2 Phosphatidylglycerol (ditetradecanoyl, n-C14:0) ⇌ cardiolipin (tetratetradecanoyl, n-C14:0) + Glycerol | cytosol | - | 863767.5.peg.2513 or 863767.5.peg.8 | -
palmitoyl-cardiolipin synthase | 2 Phosphatidylglycerol (dihexadecanoyl, n-C16:0) ⇌ cardiolipin (tetrahexadecanoyl, n-C16:0) + Glycerol | cytosol | - | 863767.5.peg.2513 or 863767.5.peg.8 | -
anteisopentadecanoyl-cardiolipin synthase | 2 Phosphatidylglycerol (12-methyl-tetradecanoyl, anteiso-C15) ⇌ cardiolipin (12-methyl-tetradecanoyl, anteiso-C15) + Glycerol | cytosol | - | 863767.5.peg.2513 or 863767.5.peg.8 | -
anteisoheptadecanoyl-cardiolipin synthase | 2 Phosphatidylglycerol (14-methyl-hexadecanoyl, anteiso-C17) ⇌ cardiolipin (14-methyl-hexadecanoyl, anteiso-C17) + Glycerol | cytosol | - | 863767.5.peg.2513 or 863767.5.peg.8 | -
isotetradecanoyl-cardiolipin synthase | 2 Phosphatidylglycerol (12-methyltridecanoyl, iso-C14) ⇌ cardiolipin (12-methyl-tridecanoyl, iso-C14) + Glycerol | cytosol | - | 863767.5.peg.2513 or 863767.5.peg.8 | -
isopentadecanoyl-cardiolipin synthase | 2 Phosphatidylglycerol (13-methyltetradecanoyl, iso-C15) ⇌ cardiolipin (13-methyl-tetradecanoyl, iso-C15) + Glycerol | cytosol | - | 863767.5.peg.2513 or 863767.5.peg.8 | -
isohexadecanoyl-cardiolipin synthase | 2 Phosphatidylglycerol (14-methylpentadecanoyl, iso-C16) ⇌ cardiolipin (14-methyl-pentadecanoyl, iso-C16) + Glycerol | cytosol | - | 863767.5.peg.2513 or 863767.5.peg.8 | -
isoheptadecanoyl-cardiolipin synthase | 2 Phosphatidylglycerol (15-methyl-hexadecanoyl, iso-C17) ⇌ cardiolipin (15-methyl-hexadecanoyl, iso-C17) + Glycerol | cytosol | - | 863767.5.peg.2513 or 863767.5.peg.8 | -
Glycerol dehydrogenase | Glycerol + Nicotinamide adenine dinucleotide → glycerone + proton + Nicotinamide adenine dinucleotide - reduced | cytosol | 1.1.1.6 | 863767.5.peg.1801 | -
Glycerol Kinase | ATP + Glycerol → ADP + Glycerol 3-phosphate + proton | cytosol | 2.7.1.30 | 863767.5.peg.1599 | -
glycerol-3-phosphate acyltransferase (C12:0) | Dodecanoyl-ACP (n-C12:0ACP) + Glycerol 3-phosphate → 1-acyl-sn-glycerol 3-phosphate(2-) + acyl carrier protein | cytosol | 2.3.1.15 | 863767.5.peg.1340 and (863767.5.peg.1875 or 863767.5.peg.1876) | -
1-tetradecanoyl-sn-glycerol 3-phosphate O-acyltransferase (n-C12:0) | 1-acyl-sn-glycerol 3-phosphate(2-) + Dodecanoyl-ACP (n-C12:0ACP) → acyl carrier protein + 1,2-didodecanoyl-sn-glycerol 3-phosphate | cytosol | 2.3.1.51 | 863767.5.peg.1711 | -
CDP-diacylglycerol synthetase (n-C12:0) | CTP + proton + 1,2-didodecanoyl-sn-glycerol 3-phosphate → CDP-1,2-didodecanoylglycerol + Diphosphate | cytosol | 2.7.7.41 | 863767.5.peg.1372 | -
Phosphatidylglycerol synthase (n-C12:0) | CDP-1,2-didodecanoylglycerol + Glycerol 3-phosphate → CMP + proton + Phosphatidylglycerophosphate (didodecanoyl, n-C12:0) | cytosol | 2.7.8.5 | 863767.5.peg.1453 | -
Phosphatidylserine syntase (n-C12:0) | CDP-1,2-didodecanoylglycerol + L-serine → CMP + proton + phosphatidylserine (didodecanoyl, n-C12:0) | cytosol | 2.7.8.8 | - | -
Phosphatidylserine decarboxylase (n-C12:0) | proton + phosphatidylserine (didodecanoyl, n-C12:0) → carbon dioxide + phosphatidylethanolamine (didodecanoyl, n-C12:0) | cytosol | 4.1.1.65 | - | -
Lysophospholipase L1 (2-acylglycerophosphotidate, n-C12:0) | 1-acyl-sn-glycerol 3-phosphate(2-) + Water → laurate + Glycerol 3-phosphate + proton | cytosol | - | 863767.5.peg.1313 | -
glycerol-3-phosphate acyltransferase (C14:0) | Glycerol 3-phosphate + Myristoyl-ACP (n-C14:0ACP) → 1-tetradecanoyl-sn-glycerol 3-phosphate + acyl carrier protein | cytosol | 2.3.1.15 | 863767.5.peg.1340 and (863767.5.peg.1875 or 863767.5.peg.1876) | -
1-tetradecanoyl-sn-glycerol 3-phosphate O-acyltransferase (n-C14:0) | 1-tetradecanoyl-sn-glycerol 3-phosphate + Myristoyl-ACP (n-C14:0ACP) → acyl carrier protein + 1,2-ditetradecanoyl-sn-glycerol 3-phosphate | cytosol | 2.3.1.51 | 863767.5.peg.1711 | -
Lysophospholipase L1 (2-acylglycerophosphotidate, n-C14:0) | 1-tetradecanoyl-sn-glycerol 3-phosphate + Water → Glycerol 3-phosphate + proton + tetradecanoate (n-C14:0) | cytosol | - | 863767.5.peg.1313 | -
glycerol-3-phosphate acyltransferase (C14:1) | Glycerol 3-phosphate + cis-tetradec-7-enoyl-[acyl-carrier protein] (n-C14:1) → 1-tetradec-7-enoyl-sn-glycerol 3-phosphate + acyl carrier protein | cytosol | 2.3.1.15 | 863767.5.peg.1340 and (863767.5.peg.1875 or 863767.5.peg.1876) | -
1-tetradec-7-enoyl-sn-glycerol 3-phosphate O-acyltransferase (n-C14:1) | 1-tetradec-7-enoyl-sn-glycerol 3-phosphate + cis-tetradec-7-enoyl-[acyl-carrier protein] (n-C14:1) → acyl carrier protein + 1,2-ditetradec-7-enoyl-sn-glycerol 3-phosphate | cytosol | 2.3.1.51 | 863767.5.peg.1711 | -
CDP-diacylglycerol synthetase (n-C14:1) | CTP + proton + 1,2-ditetradec-7-enoyl-sn-glycerol 3-phosphate → CDP-1,2-ditetradec-7-enoylglycerol + Diphosphate | cytosol | 2.7.7.41 | 863767.5.peg.1372 | -
Phosphatidylglycerol synthase (n-C14:1) | CDP-1,2-ditetradec-7-enoylglycerol + Glycerol 3-phosphate → CMP + proton + Phosphatidylglycerophosphate (ditetradec-7-enoyl, n-C14:1) | cytosol | - | 863767.5.peg.1453 | -
Lysophospholipase L1 (2-acylglycerophosphotidate, n-C14:1) | 1-tetradec-7-enoyl-sn-glycerol 3-phosphate + Water → Glycerol 3-phosphate + proton + tetradecenoate (n-C14:1) | cytosol | - | 863767.5.peg.1313 | -
glycerol-3-phosphate acyltransferase (C16:0) | Glycerol 3-phosphate + Palmitoyl-ACP (n-C16:0ACP) → 1-hexadecanoyl-sn-glycerol 3-phosphate + acyl carrier protein | cytosol | 2.3.1.15 | 863767.5.peg.1340 and (863767.5.peg.1875 or 863767.5.peg.1876) | -
palmitoyl-1-acylglycerol-3-phosphate O-acyltransferase | 1-hexadecanoyl-sn-glycerol 3-phosphate + Palmitoyl-CoA (n-C16:0CoA) → Coenzyme A + 1,2-dihexadecanoyl-sn-glycerol 3-phosphate | cytosol | - | 863767.5.peg.1711 | -
CDP-diacylglycerol synthetase (n-C16:0) | CTP + proton + 1,2-dihexadecanoyl-sn-glycerol 3-phosphate → CDP-1,2-dihexadecanoylglycerol + Diphosphate | cytosol | 2.7.7.41 | 863767.5.peg.1372 | -
Phosphatidylglycerol synthase (n-C16:0) | CDP-1,2-dihexadecanoylglycerol + Glycerol 3-phosphate → CMP + proton + Phosphatidylglycerophosphate (dihexadecanoyl, n-C16:0) | cytosol | 2.7.8.5 | 863767.5.peg.1453 | -
Phosphatidylserine syntase (n-C16:0) | CDP-1,2-dihexadecanoylglycerol + L-serine → CMP + proton + phosphatidylserine (dihexadecanoyl, n-C16:0) | cytosol | 2.7.8.8 | - | -
Phosphatidylserine decarboxylase (n-C16:0) | proton + phosphatidylserine (dihexadecanoyl, n-C16:0) → carbon dioxide + phosphatidylethanolamine (dihexadecanoyl, n-C16:0) | cytosol | 4.1.1.65 | - | -
1-hexadecanoyl-sn-glycerol 3-phosphate O-acyltransferase (n-C16:0) | 1-hexadecanoyl-sn-glycerol 3-phosphate + Palmitoyl-ACP (n-C16:0ACP) → acyl carrier protein + 1,2-dihexadecanoyl-sn-glycerol 3-phosphate | cytosol | 2.3.1.51 | 863767.5.peg.1711 | -
Lysophospholipase L1 (2-acylglycerophosphotidate, n-C16:0) | 1-hexadecanoyl-sn-glycerol 3-phosphate + Water → Glycerol 3-phosphate + proton + Hexadecanoate (n-C16:0) | cytosol | - | 863767.5.peg.1313 | -
glycerol-3-phosphate acyltransferase (C16:1) | Glycerol 3-phosphate + cis-hexadec-9-enoyl-[acyl-carrier protein] (n-C16:1) → 1-hexadec-9-enoyl-sn-glycerol 3-phosphate + acyl carrier protein | cytosol | 2.3.1.15 | 863767.5.peg.1340 and (863767.5.peg.1875 or 863767.5.peg.1876) | -
1-hexadec-7-enoyl-sn-glycerol 3-phosphate O-acyltransferase (n-C16:1) | 1-hexadec-9-enoyl-sn-glycerol 3-phosphate + cis-hexadec-9-enoyl-[acyl-carrier protein] (n-C16:1) → acyl carrier protein + 1,2-dihexadec-9-enoyl-sn-glycerol 3-phosphate | cytosol | 2.3.1.51 | 863767.5.peg.1711 | -
CDP-diacylglycerol synthetase (n-C16:1) | CTP + proton + 1,2-dihexadec-9-enoyl-sn-glycerol 3-phosphate → CDP-1,2-dihexadec-9-enoylglycerol + Diphosphate | cytosol | 2.7.7.41 | 863767.5.peg.1372 | -
Phosphatidylglycerol synthase (n-C16:1) | CDP-1,2-dihexadec-9-enoylglycerol + Glycerol 3-phosphate → CMP + proton + Phosphatidylglycerophosphate (dihexadec-9-enoyl, n-C16:1) | cytosol | 2.7.8.5 | 863767.5.peg.1453 | -
Lysophospholipase L1 (2-acylglycerophosphotidate, n-C16:1) | 1-hexadec-9-enoyl-sn-glycerol 3-phosphate + Water → Glycerol 3-phosphate + proton + Hexadecenoate (n-C16:1) | cytosol | - | 863767.5.peg.1313 | -
glycerol-3-phosphate acyltransferase (C18:0) | Glycerol 3-phosphate + Octadecanoyl-ACP (n-C18:0ACP) → 1-octadecanoyl-sn-glycerol 3-phosphate + acyl carrier protein | cytosol | 2.3.1.15 | 863767.5.peg.1340 and (863767.5.peg.1875 or 863767.5.peg.1876) | -
1-octadecanoyl-sn-glycerol 3-phosphate O-acyltransferase (n-C18:0) | 1-octadecanoyl-sn-glycerol 3-phosphate + Octadecanoyl-ACP (n-C18:0ACP) → acyl carrier protein + 1,2-dioctadecanoyl-sn-glycerol 3-phosphate | cytosol | 2.3.1.51 | 863767.5.peg.1711 | -
Phosphatidate phosphatase (n-C18:0) | Water + 1,2-dioctadecanoyl-sn-glycerol 3-phosphate → 1,2-Diacyl-sn-glycerol (dioctadecanoyl, n-C18:0) + hydrogenphosphate | cytosol | - | - | -
diacylglycerol kinase (n-C18:0) | 1,2-Diacyl-sn-glycerol (dioctadecanoyl, n-C18:0) + ATP → ADP + proton + 1,2-dioctadecanoyl-sn-glycerol 3-phosphate | cytosol | - | 863767.5.peg.1523 | -
Lysophospholipase L1 (2-acylglycerophosphotidate, n-C18:0) | 1-octadecanoyl-sn-glycerol 3-phosphate + Water → Glycerol 3-phosphate + proton + octadecanoate (n-C18:0) | cytosol | - | 863767.5.peg.1313 | -
glycerol-3-phosphate acyltransferase (C18:1) | Glycerol 3-phosphate + cis-octadec-11-enoyl-[acyl-carrier protein] (n-C18:1) → 1-octadec-11-enoyl-sn-glycerol 3-phosphate + acyl carrier protein | cytosol | 2.3.1.15 | 863767.5.peg.1340 and (863767.5.peg.1875 or 863767.5.peg.1876) | -
1-octadec-7-enoyl-sn-glycerol 3-phosphate O-acyltransferase (n-C18:1) | 1-octadec-11-enoyl-sn-glycerol 3-phosphate + cis-octadec-11-enoyl-[acyl-carrier protein] (n-C18:1) → acyl carrier protein + 1,2-dioctadec-11-enoyl-sn-glycerol 3-phosphate | cytosol | 2.3.1.51 | 863767.5.peg.1711 | -
CDP-diacylglycerol synthetase (n-C18:1) | CTP + proton + 1,2-dioctadec-11-enoyl-sn-glycerol 3-phosphate → CDP-1,2-dioctadec-11-enoylglycerol + Diphosphate | cytosol | 2.7.7.41 | 863767.5.peg.1372 | -
Phosphatidylglycerol synthase (n-C18:1) | CDP-1,2-dioctadec-11-enoylglycerol + Glycerol 3-phosphate → CMP + proton + Phosphatidylglycerophosphate (dioctadec-11-enoyl, n-C18:1) | cytosol | 2.7.8.5 | 863767.5.peg.1453 | -
Lysophospholipase L1 (2-acylglycerophosphotidate, n-C18:1) | 1-octadec-11-enoyl-sn-glycerol 3-phosphate + Water → Glycerol 3-phosphate + proton + octadecenoate (n-C18:1) | cytosol | - | 863767.5.peg.1313 | -
anteisopentadecanoyl-glycerol-3-phosphate O-acyltransferase | fa4coa,Anteiso-C15:0 CoA Anteisopentadecanoyl-CoA + Glycerol 3-phosphate + proton → 1-anteisopentadecanoyl-sn-glycerol 3-phosphate (12-methyl-tetradecanoyl, anteiso-C15) + Coenzyme A | cytosol | - | 863767.5.peg.1340 and (863767.5.peg.1875 or 863767.5.peg.1876) | -
anteisopentadecanoyl-1-acylglycerol-3-phosphate O-acyltransferase | 1-anteisopentadecanoyl-sn-glycerol 3-phosphate (12-methyl-tetradecanoyl, anteiso-C15) + fa4coa,Anteiso-C15:0 CoA Anteisopentadecanoyl-CoA → Coenzyme A + proton + 1,2-dianteisopentadecanoyl-sn-glycerol 3-phosphate (12-methyl-tetradecanoyl, anteiso-C15) | cytosol | - | 863767.5.peg.1711 | -
anteisopentadecanoyl-phosphatidate cytidylyltransferase | CTP + proton + 1,2-dianteisopentadecanoyl-sn-glycerol 3-phosphate (12-methyl-tetradecanoyl, anteiso-C15) → CDP-1,2-dianteisopentadecanoylglycerol (12-methyl-tetradecanoyl, anteiso-C15) + Diphosphate | cytosol | - | 863767.5.peg.1372 | -
anteisopentadecanoyl-CDPdiacylglycerolsn-glycerol-3-phosphate 3-phosphatidyltransferase | CDP-1,2-dianteisopentadecanoylglycerol (12-methyl-tetradecanoyl, anteiso-C15) + Glycerol 3-phosphate → CMP + proton + Phosphatidylglycerophosphate (12-methyl-tetradecanoyl, anteiso-C15) | cytosol | - | 863767.5.peg.1453 | -
anteisoheptadecanoyl-glycerol-3-phosphate O-acyltransferase | fa12coa,Anteiso-C17:0 CoA Anteisoheptadecanoyl-CoA + Glycerol 3-phosphate → 1-anteisoheptadecanoyl-sn-glycerol 3-phosphate (14-methyl-hexadecanoyl, anteiso-C17) + Coenzyme A | cytosol | - | 863767.5.peg.1340 and (863767.5.peg.1875 or 863767.5.peg.1876) | -
anteisoheptadecanoyl-1-acylglycerol-3-phosphate O-acyltransferase | 1-anteisoheptadecanoyl-sn-glycerol 3-phosphate (14-methyl-hexadecanoyl, anteiso-C17) + fa12coa,Anteiso-C17:0 CoA Anteisoheptadecanoyl-CoA → Coenzyme A + 1,2-dianteisoheptadecanoyl-sn-glycerol 3-phosphate (14-methyl-hexadecanoyl, anteiso-C17) | cytosol | - | 863767.5.peg.1711 | -
anteisoheptadecanoyl-phosphatidate cytidylyltransferase | CTP + proton + 1,2-dianteisoheptadecanoyl-sn-glycerol 3-phosphate (14-methyl-hexadecanoyl, anteiso-C17) → CDP-1,2-dianteisoheptadecanoylglycerol (14-methyl-hexadecanoyl, anteiso-C17) + Diphosphate | cytosol | - | 863767.5.peg.1372 | -
anteisoheptadecanoyl-CDPdiacylglycerolsn-glycerol-3-phosphate 3-phosphatidyltransferase | CDP-1,2-dianteisoheptadecanoylglycerol (14-methyl-hexadecanoyl, anteiso-C17) + Glycerol 3-phosphate → CMP + proton + Phosphatidylglycerophosphate (14-methyl-hexadecanoyl, anteiso-C17) | cytosol | - | 863767.5.peg.1453 | -
anteisoheptadecanoyl-Phosphatidylglycerophosphate phosphohydrolase | Water + Phosphatidylglycerophosphate (14-methyl-hexadecanoyl, anteiso-C17) → Phosphatidylglycerol (14-methyl-hexadecanoyl, anteiso-C17) + hydrogenphosphate | cytosol | - | - | -
anteisoheptadecanoyl-CDPdiacylglycerol-serine O-phosphatidyltransferase | CDP-1,2-dianteisoheptadecanoylglycerol (14-methyl-hexadecanoyl, anteiso-C17) + L-serine → CMP + proton + Phosphatidylserine (14-methyl-hexadecanoyl, anteiso-C17) | cytosol | - | - | -
anteisoheptadecanoyl-phosphatidylserine decarboxylase | proton + Phosphatidylserine (14-methyl-hexadecanoyl, anteiso-C17) → carbon dioxide + Phosphatidylethanolamine (14-methyl-hexadecanoyl, anteiso-C17) | cytosol | - | - | -
anteisoheptadecanoyl-phosphatidic acid phosphatase | Water + 1,2-dianteisoheptadecanoyl-sn-glycerol 3-phosphate (14-methyl-hexadecanoyl, anteiso-C17) → 1,2-Dianteisoheptadecanoyl-sn-glycerol + hydrogenphosphate | cytosol | - | - | -
anteisoheptadecanoyl-UDP-glucosyltransferase (monoglucosyl) | 1,2-Dianteisoheptadecanoyl-sn-glycerol + UDPglucose ⇌ proton + Monoglucosyl-1,2 dianteisoheptadecanoylglycerol + UDP | cytosol | - | - | -
anteisoheptadecanoyl-UDP-glucosyltransferase (diglucosyl) | Monoglucosyl-1,2 dianteisoheptadecanoylglycerol + UDPglucose ⇌ Diglucosyl-1,2 dianteisoheptadecanoylglycerol + proton + UDP | cytosol | - | - | -
anteisoheptadecanoyl-Diacylglycerol kinase | 1,2-Dianteisoheptadecanoyl-sn-glycerol + ATP → ADP + proton + 1,2-dianteisoheptadecanoyl-sn-glycerol 3-phosphate (14-methyl-hexadecanoyl, anteiso-C17) | cytosol | - | 863767.5.peg.1523 | -
isotetradecanoyl-glycerol-3-phosphate O-acyltransferase | Glycerol 3-phosphate + proton + fa1coa,Iso-C14:0 CoA Isotetradecanoyl-CoA → 1-isotetradecanoyl-sn-glycerol 3-phosphate (12-methyl-tridecanoyl, iso-C14) + Coenzyme A | cytosol | - | 863767.5.peg.1340 and (863767.5.peg.1875 or 863767.5.peg.1876) | -
isotetradecanoyl-1-acylglycerol-3-phosphate O-acyltransferase | 1-isotetradecanoyl-sn-glycerol 3-phosphate (12-methyl-tridecanoyl, iso-C14) + fa1coa,Iso-C14:0 CoA Isotetradecanoyl-CoA → Coenzyme A + proton + 1,2-diisotetradecanoyl-sn-glycerol 3-phosphate (12-methyl-tridecanoyl, iso-C14) | cytosol | - | 863767.5.peg.1711 | -
isotetradecanoyl-phosphatidate cytidylyltransferase | CTP + proton + 1,2-diisotetradecanoyl-sn-glycerol 3-phosphate (12-methyl-tridecanoyl, iso-C14) → CDP-1,2-diisotetradecanoylglycerol (12-methyl-tridecanoyl, iso-C14) + Diphosphate | cytosol | - | 863767.5.peg.1372 | -
isotetradecanoyl-CDPdiacylglycerolsn-glycerol-3-phosphate 3-phosphatidyltransferase | CDP-1,2-diisotetradecanoylglycerol (12-methyl-tridecanoyl, iso-C14) + Glycerol 3-phosphate → CMP + proton + Phosphatidylglycerophosphate (12-methyltridecanoyl, iso-C14) | cytosol | - | 863767.5.peg.1453 | -
isopentadecanoyl-glycerol-3-phosphate O-acyltransferase | Glycerol 3-phosphate + proton + fa3coa,Iso-C15:0 CoA Isopentadecanoyl-CoA → 1-isopentadecanoyl-sn-glycerol 3-phosphate (13-methyl-tetradecanoyl, iso-C15) + Coenzyme A | cytosol | - | 863767.5.peg.1340 and (863767.5.peg.1875 or 863767.5.peg.1876) | -
isopentadecanoyl-1-acylglycerol-3-phosphate O-acyltransferase | 1-isopentadecanoyl-sn-glycerol 3-phosphate (13-methyl-tetradecanoyl, iso-C15) + fa3coa,Iso-C15:0 CoA Isopentadecanoyl-CoA → Coenzyme A + proton + 1,2-diisopentadecanoyl-sn-glycerol 3-phosphate (13-methyl-tetradecanoyl, iso-C15) | cytosol | - | 863767.5.peg.1711 | -
isopentadecanoyl-phosphatidate cytidylyltransferase | CTP + proton + 1,2-diisopentadecanoyl-sn-glycerol 3-phosphate (13-methyl-tetradecanoyl, iso-C15) → CDP-1,2-diisopentadecanoylglycerol (13-methyl-tetradecanoyl, iso-C15) + Diphosphate | cytosol | - | 863767.5.peg.1372 | -
isopentadecanoyl-CDPdiacylglycerolsn-glycerol-3-phosphate 3-phosphatidyltransferase | CDP-1,2-diisopentadecanoylglycerol (13-methyl-tetradecanoyl, iso-C15) + Glycerol 3-phosphate → CMP + proton + Phosphatidylglycerophosphate (13-methyltetradecanoyl, iso-C15) | cytosol | - | 863767.5.peg.1453 | -
isohexadecanoyl-glycerol-3-phosphate O-acyltransferase | Glycerol 3-phosphate + proton + fa6coa,Iso-C16:0 CoA Isohexadecanoyl-CoA → 1-isohexadecanoyl-sn-glycerol 3-phosphate (14-methyl-pentadecanoyl, iso-C16) + Coenzyme A | cytosol | - | 863767.5.peg.1340 and (863767.5.peg.1875 or 863767.5.peg.1876) | -
isohexadecanoyl-1-acylglycerol-3-phosphate O-acyltransferase | 1-isohexadecanoyl-sn-glycerol 3-phosphate (14-methyl-pentadecanoyl, iso-C16) + fa6coa,Iso-C16:0 CoA Isohexadecanoyl-CoA → Coenzyme A + proton + 1,2-diisohexadecanoyl-sn-glycerol 3-phosphate (14-methyl-pentadecanoyl, iso-C16) | cytosol | - | 863767.5.peg.1711 | -
isohexadecanoyl-phosphatidate cytidylyltransferase | CTP + proton + 1,2-diisohexadecanoyl-sn-glycerol 3-phosphate (14-methyl-pentadecanoyl, iso-C16) → CDP-1,2-diisohexadecanoylglycerol (14-methyl-pentadecanoyl, iso-C16) + Diphosphate | cytosol | - | 863767.5.peg.1372 | -
isohexadecanoyl-CDPdiacylglycerolsn-glycerol-3-phosphate 3-phosphatidyltransferase | CDP-1,2-diisohexadecanoylglycerol (14-methyl-pentadecanoyl, iso-C16) + Glycerol 3-phosphate → CMP + proton + Phosphatidylglycerophosphate (14-methylpentadecanoyl, iso-C16) | cytosol | - | 863767.5.peg.1453 | -
isoheptadecanoyl-glycerol-3-phosphate O-acyltransferase | Glycerol 3-phosphate + fa11coa, Iso-C17:0 CoA Isoheptadecanoyl-CoA → 1-isoheptadecanoyl-sn-glycerol 3-phosphate (15-methyl-hexadecanoyl, iso-C17) + Coenzyme A | cytosol | - | 863767.5.peg.1340 and (863767.5.peg.1875 or 863767.5.peg.1876) | -
isoheptadecanoyl-1-acylglycerol-3-phosphate O-acyltransferase | 1-isoheptadecanoyl-sn-glycerol 3-phosphate (15-methyl-hexadecanoyl, iso-C17) + fa11coa, Iso-C17:0 CoA Isoheptadecanoyl-CoA → Coenzyme A + 1,2-diisoheptadecanoyl-sn-glycerol 3-phosphate (15-methyl-hexadecanoyl, iso-C17) | cytosol | - | 863767.5.peg.1711 | -
isoheptadecanoyl-phosphatidate cytidylyltransferase | CTP + proton + 1,2-diisoheptadecanoyl-sn-glycerol 3-phosphate (15-methyl-hexadecanoyl, iso-C17) → CDP-1,2-diisoheptadecanoylglycerol (15-methyl-hexadecanoyl, iso-C17) + Diphosphate | cytosol | - | 863767.5.peg.1372 | -
isoheptadecanoyl-CDPdiacylglycerolsn-glycerol-3-phosphate 3-phosphatidyltransferase | CDP-1,2-diisoheptadecanoylglycerol (15-methyl-hexadecanoyl, iso-C17) + Glycerol 3-phosphate → CMP + proton + Phosphatidylglycerophosphate (15-methyl-hexadecanoyl, iso-C17) | cytosol | - | 863767.5.peg.1453 | -
isoheptadecanoyl-Phosphatidylglycerophosphate phosphohydrolase | Water + Phosphatidylglycerophosphate (15-methyl-hexadecanoyl, iso-C17) → Phosphatidylglycerol (15-methyl-hexadecanoyl, iso-C17) + hydrogenphosphate | cytosol | - | - | -
isoheptadecanoyl-CDPdiacylglycerol-serine O-phosphatidyltransferase | CDP-1,2-diisoheptadecanoylglycerol (15-methyl-hexadecanoyl, iso-C17) + L-serine → CMP + proton + Phosphatidylserine (15-methyl-hexadecanoyl, iso-C17) | cytosol | - | - | -
isoheptadecanoyl-phosphatidylserine decarboxylase | proton + Phosphatidylserine (15-methyl-hexadecanoyl, iso-C17) → carbon dioxide + Phosphatidylethanolamine (15-methyl-hexadecanoyl, iso-C17) | cytosol | - | - | -
isoheptadecanoyl-phosphatidic acid phosphatase | Water + 1,2-diisoheptadecanoyl-sn-glycerol 3-phosphate (15-methyl-hexadecanoyl, iso-C17) → 1,2-Diisoheptadecanoyl-sn-glycerol + hydrogenphosphate | cytosol | - | - | -
isoheptadecanoyl-Diacylglycerol kinase | 1,2-Diisoheptadecanoyl-sn-glycerol + ATP → ADP + proton + 1,2-diisoheptadecanoyl-sn-glycerol 3-phosphate (15-methyl-hexadecanoyl, iso-C17) | cytosol | - | 863767.5.peg.1523 | -
glycerol-3-phosphate cytidylyltransferase | CTP + Glycerol 3-phosphate + proton → CDPglycerol + Diphosphate | cytosol | 2.7.7.39 | 863767.5.peg.1141 | -
Glycerol-3-Phosphate Dehydrogenase (NAD) | Glycerol 3-phosphate + Nicotinamide adenine dinucleotide ⇌ Dihydroxyacetone phosphate + proton + Nicotinamide adenine dinucleotide - reduced | cytosol | 1.1.1.8, 1.1.1.94 | 863767.5.peg.2001 | -
glycerol-3-phosphate dehydrogenase (NADP) | Glycerol 3-phosphate + Nicotinamide adenine dinucleotide phosphate ⇌ Dihydroxyacetone phosphate + proton + Nicotinamide adenine dinucleotide phosphate - reduced | cytosol | 1.1.1.94 | 863767.5.peg.2001 | -
glycerol 3 phosphate dehydrogenase FAD | Flavin adenine dinucleotide oxidized + Glycerol 3-phosphate ⇌ Dihydroxyacetone phosphate + Flavin adenine dinucleotide reduced | cytosol | - | 863767.5.peg.1349 | -
glycerol-3-phosphate dehydrogenase (ubiquinone-8) | Glycerol 3-phosphate + Ubiquinone-8 → Dihydroxyacetone phosphate + Ubiquinol-8 | cytosol | - | 863767.5.peg.1349 | -
glycerol-3-phosphate dehydrogenase (menaquinone-8) | Glycerol 3-phosphate + Menaquinone 8 → Dihydroxyacetone phosphate + Menaquinol 8 | cytosol | - | 863767.5.peg.1349 | -
glycerol-3-phosphate dehydrogenase (demethylmenaquinone-8) | 2-Demethylmenaquinone 8 + Glycerol 3-phosphate → 2-Demethylmenaquinol 8 + Dihydroxyacetone phosphate | cytosol | 1.1.99.5 | 863767.5.peg.1349 | -
Phosphatidylserine syntase (n-C18:0) | CDP-1,2-dioctadecanoylglycerol + L-serine → CMP + proton + phosphatidylserine (dioctadecanoyl, n-C18:0) | cytosol | 2.7.8.8 | - | -
Phosphatidylserine decarboxylase (n-C18:0) | proton + phosphatidylserine (dioctadecanoyl, n-C18:0) → carbon dioxide + phosphatidylethanolamine (dioctadecanoyl, n-C18:0) | cytosol | 4.1.1.65 | - | -
apolipoprotein N acyl transferase | Acetyl-CoA + Water + 2,3,4,5-Tetrahydrodipicolinate ⇌ N Acetyl L 2 amino 6 oxopimelate + Coenzyme A | cytosol | - | 863767.5.peg.1065 | -
diacylglycerol kinase (n-C12:0) | 1,2-Diacyl-sn-glycerol (didodecanoyl, n-C12:0) + ATP → ADP + proton + 1,2-didodecanoyl-sn-glycerol 3-phosphate | cytosol | - | 863767.5.peg.1523 | -
diacylglycerol kinase (n-C14:0) | 1,2-Diacyl-sn-glycerol (ditetradecanoyl, n-C14:0) + ATP → ADP + proton + 1,2-ditetradecanoyl-sn-glycerol 3-phosphate | cytosol | - | 863767.5.peg.1523 | -
diacylglycerol kinase (n-C14:1) | 1,2-Diacyl-sn-glycerol (ditetradec-7-enoyl, n-C14:1) + ATP → ADP + proton + 1,2-ditetradec-7-enoyl-sn-glycerol 3-phosphate | cytosol | - | 863767.5.peg.1523 | -
diacylglycerol kinase (n-C16:0) | 1,2-Diacyl-sn-glycerol (dihexadecanoyl, n-C16:0) + ATP → ADP + proton + 1,2-dihexadecanoyl-sn-glycerol 3-phosphate | cytosol | 2.7.1.107 | 863767.5.peg.1523 | -
diacylglycerol kinase (n-C16:1) | 1,2-Diacyl-sn-glycerol (dihexadec-9-enoyl, n-C16:1) + ATP → ADP + proton + 1,2-dihexadec-9-enoyl-sn-glycerol 3-phosphate | cytosol | - | 863767.5.peg.1523 | -
diacylglycerol kinase (n-C18:1) | 1,2-Diacyl-sn-glycerol (dioctadec-11-enoyl, n-C18:1) + ATP → ADP + proton + 1,2-dioctadec-11-enoyl-sn-glycerol 3-phosphate | cytosol | - | 863767.5.peg.1523 | -
Glycerophosphodiester Phosphodiesterase (Glycerophosphocholine) | sn-Glycero-3-phosphocholine + Water → Choline + Glycerol 3-phosphate + proton | cytosol | 3.1.4.2, 3.1.4.46 | 863767.5.peg.1348 or 863767.5.peg.623 | -
anteisopentadecanoyl-Diacylglycerol kinase | 1,2-Dianteisopentadecanoyl-sn-glycerol + ATP → ADP + proton + 1,2-dianteisopentadecanoyl-sn-glycerol 3-phosphate (12-methyl-tetradecanoyl, anteiso-C15) | cytosol | - | 863767.5.peg.1523 | -
isohexadecanoyl-Diacylglycerol kinase | 1,2-Diisohexadecanoyl-sn-glycerol + ATP → ADP + proton + 1,2-diisohexadecanoyl-sn-glycerol 3-phosphate (14-methyl-pentadecanoyl, iso-C16) | cytosol | - | 863767.5.peg.1523 | -
isopentadecanoyl-Diacylglycerol kinase | 1,2-Diisopentadecanoyl-sn-glycerol + ATP → ADP + proton + 1,2-diisopentadecanoyl-sn-glycerol 3-phosphate (13-methyl-tetradecanoyl, iso-C15) | cytosol | - | 863767.5.peg.1523 | -
isotetradecanoyl-Diacylglycerol kinase | 1,2-Diisotetradecanoyl-sn-glycerol + ATP → ADP + proton + 1,2-diisotetradecanoyl-sn-glycerol 3-phosphate (12-methyl-tridecanoyl, iso-C14) | cytosol | - | 863767.5.peg.1523 | -
Lysophospholipase L1 (2-acylglycerophosphoethanolamine, n-C12:0) | 1-Acyl-sn-glycero-3-phosphoethanolamine (n-C12:0) + Water → laurate + sn-Glycero-3-phosphoethanolamine + proton | cytosol | - | 863767.5.peg.1313 | -
Glycerophosphodiester phosphodiesterase (Glycerophosphoethanolamine) | sn-Glycero-3-phosphoethanolamine + Water → Ethanolamine + Glycerol 3-phosphate + proton | cytosol | 3.1.4.2, 3.1.4.46 | 863767.5.peg.1348 or 863767.5.peg.623 | -
Lysophospholipase L1 (2-acylglycerophosphoethanolamine, n-C14:0) | 1-Acyl-sn-glycero-3-phosphoethanolamine (n-C14:0) + Water → sn-Glycero-3-phosphoethanolamine + proton + tetradecanoate (n-C14:0) | cytosol | - | 863767.5.peg.1313 | -
Lysophospholipase L1 (2-acylglycerophosphoethanolamine, n-C14:1) | 1-Acyl-sn-glycero-3-phosphoethanolamine (n-C14:1) + Water → sn-Glycero-3-phosphoethanolamine + proton + tetradecenoate (n-C14:1) | cytosol | - | 863767.5.peg.1313 | -
Lysophospholipase L1 (2-acylglycerophosphoethanolamine, n-C16:0) | 1-Acyl-sn-glycero-3-phosphoethanolamine (n-C16:0) + Water → sn-Glycero-3-phosphoethanolamine + proton + Hexadecanoate (n-C16:0) | cytosol | - | 863767.5.peg.1313 | -
Lysophospholipase L1 (2-acylglycerophosphoethanolamine, n-C16:1) | 1-Acyl-sn-glycero-3-phosphoethanolamine (n-C16:1) + Water → sn-Glycero-3-phosphoethanolamine + proton + Hexadecenoate (n-C16:1) | cytosol | - | 863767.5.peg.1313 | -
Lysophospholipase L1 (2-acylglycerophosphoethanolamine, n-C18:0) | 1-Acyl-sn-glycero-3-phosphoethanolamine (n-C18:0) + Water → sn-Glycero-3-phosphoethanolamine + proton + octadecanoate (n-C18:0) | cytosol | - | 863767.5.peg.1313 | -
Lysophospholipase L1 (2-acylglycerophosphoethanolamine, n-C18:1) | 1-Acyl-sn-glycero-3-phosphoethanolamine (n-C18:1) + Water → sn-Glycero-3-phosphoethanolamine + proton + octadecenoate (n-C18:1) | cytosol | - | 863767.5.peg.1313 | -
Lysophospholipase L1 (2-acylglycerophosphoglycerol, n-C12:0) | 1-Acyl-sn-glycero-3-phosphoglycerol (n-C12:0) + Water → laurate + Glycerophosphoglycerol + proton | cytosol | - | 863767.5.peg.1313 | -
Glycerophosphodiester phosphodiesterase (Glycerophosphoglycerol) | Glycerophosphoglycerol + Water → Glycerol 3-phosphate + Glycerol + proton | cytosol | 3.1.4.46 | 863767.5.peg.1348 or 863767.5.peg.623 | -
Lysophospholipase L1 (2-acylglycerophosphoglycerol, n-C14:0) | 1-Acyl-sn-glycero-3-phosphoglycerol (n-C14:0) + Water → Glycerophosphoglycerol + proton + tetradecanoate (n-C14:0) | cytosol | - | 863767.5.peg.1313 | -
Lysophospholipase L1 (2-acylglycerophosphoglycerol, n-C14:1) | 1-Acyl-sn-glycero-3-phosphoglycerol (n-C14:1) + Water → Glycerophosphoglycerol + proton + tetradecenoate (n-C14:1) | cytosol | - | 863767.5.peg.1313 | -
Lysophospholipase L1 (2-acylglycerophosphoglycerol, n-C16:0) | 1-Acyl-sn-glycero-3-phosphoglycerol (n-C16:0) + Water → Glycerophosphoglycerol + proton + Hexadecanoate (n-C16:0) | cytosol | - | 863767.5.peg.1313 | -
Lysophospholipase L1 (2-acylglycerophosphoglycerol, n-C16:1) | 1-Acyl-sn-glycero-3-phosphoglycerol (n-C16:1) + Water → Glycerophosphoglycerol + proton + Hexadecenoate (n-C16:1) | cytosol | - | 863767.5.peg.1313 | -
Lysophospholipase L1 (2-acylglycerophosphoglycerol, n-C18:0) | 1-Acyl-sn-glycero-3-phosphoglycerol (n-C18:0) + Water → Glycerophosphoglycerol + proton + octadecanoate (n-C18:0) | cytosol | - | 863767.5.peg.1313 | -
Lysophospholipase L1 (2-acylglycerophosphoglycerol, n-C18:1) | 1-Acyl-sn-glycero-3-phosphoglycerol (n-C18:1) + Water → Glycerophosphoglycerol + proton + octadecenoate (n-C18:1) | cytosol | - | 863767.5.peg.1313 | -
Lysophospholipase L2 (2-acylglycerophosphotidate, n-C12:0) | 2-dodecanoyl-sn-glycerol 3-phosphate + Water → laurate + Glycerol 3-phosphate + 2 proton | cytosol | 3.1.1.5 | 863767.5.peg.1313 | -
Lysophospholipase L2 (2-acylglycerophosphotidate, n-C14:0) | 2-tetradecanoyl-sn-glycerol 3-phosphate + Water → Glycerol 3-phosphate + 2 proton + tetradecanoate (n-C14:0) | cytosol | 3.1.1.5 | 863767.5.peg.1313 | -
Lysophospholipase L2 (2-acylglycerophosphotidate, n-C14:1) | 2-tetradec-7-enoyl-sn-glycerol 3-phosphate + Water → Glycerol 3-phosphate + 2 proton + tetradecenoate (n-C14:1) | cytosol | 3.1.1.5 | 863767.5.peg.1313 | -
Lysophospholipase L2 (2-acylglycerophosphotidate, n-C16:0) | 2-hexadecanoyl-sn-glycerol 3-phosphate + Water → Glycerol 3-phosphate + 2 proton + Hexadecanoate (n-C16:0) | cytosol | 3.1.1.5 | 863767.5.peg.1313 | -
Lysophospholipase L2 (2-acylglycerophosphotidate, n-C16:1) | 2-hexadec-9-enoyl-sn-glycerol 3-phosphate + Water → Glycerol 3-phosphate + 2 proton + Hexadecenoate (n-C16:1) | cytosol | - | 863767.5.peg.1313 | -
Lysophospholipase L2 (2-acylglycerophosphotidate, n-C18:0) | 2-octadecanoyl-sn-glycerol 3-phosphate + Water → Glycerol 3-phosphate + 2 proton + octadecanoate (n-C18:0) | cytosol | 3.1.1.5 | 863767.5.peg.1313 | -
Lysophospholipase L2 (2-acylglycerophosphotidate, n-C18:1) | 2-octadec-11-enoyl-sn-glycerol 3-phosphate + Water → Glycerol 3-phosphate + 2 proton + octadecenoate (n-C18:1) | cytosol | - | 863767.5.peg.1313 | -
Lysophospholipase L2 (2-acylglycerophosphoethanolamine, n-C12:0) | 2-Acyl-sn-glycero-3-phosphoethanolamine (n-C12:0) + Water → laurate + sn-Glycero-3-phosphoethanolamine + proton | cytosol | - | 863767.5.peg.1313 | -
Lysophospholipase L2 (2-acylglycerophosphoethanolamine, n-C14:0) | 2-Acyl-sn-glycero-3-phosphoethanolamine (n-C14:0) + Water → sn-Glycero-3-phosphoethanolamine + proton + tetradecanoate (n-C14:0) | cytosol | - | 863767.5.peg.1313 | -
Lysophospholipase L2 (2-acylglycerophosphoethanolamine, n-C14:1) | 2-Acyl-sn-glycero-3-phosphoethanolamine (n-C14:1) + Water → sn-Glycero-3-phosphoethanolamine + proton + tetradecenoate (n-C14:1) | cytosol | - | 863767.5.peg.1313 | -
Lysophospholipase L2 (2-acylglycerophosphoethanolamine, n-C16:0) | 2-Acyl-sn-glycero-3-phosphoethanolamine (n-C16:0) + Water → sn-Glycero-3-phosphoethanolamine + proton + Hexadecanoate (n-C16:0) | cytosol | 3.1.1.5 | 863767.5.peg.1313 | -
Lysophospholipase L2 (2-acylglycerophosphoethanolamine, n-C16:1) | 2-Acyl-sn-glycero-3-phosphoethanolamine (n-C16:1) + Water → sn-Glycero-3-phosphoethanolamine + proton + Hexadecenoate (n-C16:1) | cytosol | - | 863767.5.peg.1313 | -
Lysophospholipase L2 (2-acylglycerophosphoethanolamine, n-C18:0) | 2-Acyl-sn-glycero-3-phosphoethanolamine (n-C18:0) + Water → sn-Glycero-3-phosphoethanolamine + proton + octadecanoate (n-C18:0) | cytosol | 3.1.1.5 | 863767.5.peg.1313 | -
Lysophospholipase L2 (2-acylglycerophosphoethanolamine, n-C18:1) | 2-Acyl-sn-glycero-3-phosphoethanolamine (n-C18:1) + Water → sn-Glycero-3-phosphoethanolamine + proton + octadecenoate (n-C18:1) | cytosol | - | 863767.5.peg.1313 | -
Lysophospholipase L2 (2-acylglycerophosphoglycerol, n-C12:0) | 2-Acyl-sn-glycero-3-phosphoglycerol (n-C12:0) + Water → laurate + Glycerophosphoglycerol + proton | cytosol | - | 863767.5.peg.1313 | -
Lysophospholipase L2 (2-acylglycerophosphoglycerol, n-C14:0) | 2-Acyl-sn-glycero-3-phosphoglycerol (n-C14:0) + Water → Glycerophosphoglycerol + proton + tetradecanoate (n-C14:0) | cytosol | - | 863767.5.peg.1313 | -
Lysophospholipase L2 (2-acylglycerophosphoglycerol, n-C14:1) | 2-Acyl-sn-glycero-3-phosphoglycerol (n-C14:1) + Water → Glycerophosphoglycerol + proton + tetradecenoate (n-C14:1) | cytosol | - | 863767.5.peg.1313 | -
Lysophospholipase L2 (2-acylglycerophosphoglycerol, n-C16:0) | 2-Acyl-sn-glycero-3-phosphoglycerol (n-C16:0) + Water → Glycerophosphoglycerol + proton + Hexadecanoate (n-C16:0) | cytosol | - | 863767.5.peg.1313 | -
Lysophospholipase L2 (2-acylglycerophosphoglycerol, n-C16:1) | 2-Acyl-sn-glycero-3-phosphoglycerol (n-C16:1) + Water → Glycerophosphoglycerol + proton + Hexadecenoate (n-C16:1) | cytosol | - | 863767.5.peg.1313 | -
Lysophospholipase L2 (2-acylglycerophosphoglycerol, n-C18:0) | 2-Acyl-sn-glycero-3-phosphoglycerol (n-C18:0) + Water → Glycerophosphoglycerol + proton + octadecanoate (n-C18:0) | cytosol | - | 863767.5.peg.1313 | -
Lysophospholipase L2 (2-acylglycerophosphoglycerol, n-C18:1) | 2-Acyl-sn-glycero-3-phosphoglycerol (n-C18:1) + Water → Glycerophosphoglycerol + proton + octadecenoate (n-C18:1) | cytosol | - | 863767.5.peg.1313 | -